AGORA2 Escherichia coli 2780750: Alanine and aspartate metabolism
Organism: Escherichia coli 2780750
12 reactions and 19 genes.

- L-alanine ⇌ D-alanine in the cytosol. Alanine Racemase (EC 5.1.1.1), encoded by 1116015.3.1585.peg or 1116015.3.4397.peg.
- 2 D-alanine + ATP → ADP + D-Alanyl-D-alanine + H+ + phosphate in the cytosol. D-alanine--D-alanine ligase (EC 6.3.2.4), no gene assigned.
- D-alanine + FAD + H2O → FADH2 + Ammonium + Pyruvate in the cytosol. D-Amino acid dehydrogenase (EC 1.4.99.1), encoded by WP_001505949.1 or EC2780750_RS08020.
- N-acetyl-L-aspartate(2-) + H2O → Acetate + L-aspartate in the cytosol. N-Acetyl-L-Aspartate Amidohydrolase (EC 3.5.1.15), encoded by EC2780750_RS09540.
- L-aspartate + ATP + L-citrulline → AMP + N(omega)-(L-Arginino)succinate + H+ + Diphosphate in the cytosol. Argininosuccinate Synthase (EC 6.3.4.5), encoded by 1116015.3.3476_23.peg.
- N(omega)-(L-Arginino)succinate ⇌ L-arginine + Fumarate in the cytosol. Argininosuccinate Lyase (EC 4.3.2.1), encoded by 1116015.3.1625_25.peg or 1116015.3.4284_26.peg.
- L-aspartate + ATP + L-glutamine + H2O → AMP + L-asparagine + L-glutamate + H+ + Diphosphate in the cytosol. Asparagine Synthase (Glutamine-Hydrolysing) (EC 6.3.5.4), encoded by 1116015.3.784_11.peg.
- L-aspartate + ATP + Ammonium ⇌ ADP + L-asparagine + H+ + phosphate in the cytosol. L Aspartate ammonia ligase ADP forming, encoded by WP_001724962.1 or EC2780750_RS16375 or WP_001725205.1.
- L-asparagine + H2O → L-aspartate + Ammonium in the cytosol. L-Asparagine Amidohydrolase / Cyanoamino Acid Metabolism / Nitrogen Metabolism Ec:3.5.1.1 Ec:3.5.1.38, encoded by 1116015.3.1889_16.peg or 1116015.3.3190_15.peg.
- L-aspartate + ATP + Ammonium → AMP + L-asparagine + H+ + Diphosphate in the cytosol. asparagine synthetase (EC 6.3.1.1), encoded by 1116015.3.4073.peg.
- L-aspartate → Fumarate + Ammonium in the cytosol. L-aspartase (EC 4.3.1.1), encoded by WP_000069437.1 or EC2780750_RS22805.
- 2-Oxoglutarate + L-aspartate ⇌ L-glutamate + Oxaloacetate in the cytosol. Aspartate Transaminase (EC 2.6.1.1), encoded by 1116015.3.1044.peg or 1116015.3.33.peg.

Genes: 1116015.3.1585.peg, 1116015.3.4397.peg, 1116015.3.1625_25.peg, 1116015.3.4284_26.peg, 1116015.3.3476_23.peg, 1116015.3.784_11.peg, 1116015.3.4073.peg, WP_001724962.1, EC2780750_RS16375, WP_001725205.1, WP_000069437.1, EC2780750_RS22805, 1116015.3.1044.peg, 1116015.3.33.peg, WP_001505949.1, EC2780750_RS08020, EC2780750_RS09540, 1116015.3.1889_16.peg, 1116015.3.3190_15.peg